iML1515_RBA (SchubertP/DeleteriousGenes): Cofactor and Prosthetic Group Biosynthesis (part 2 of 2)
Organism: Escherichia coli str. K-12 substr. MG1655
250 reactions and 175 genes.

125. O-succinylbenzoate-CoA ligase (SUCBZL), EC 6.2.1.26
   ATP + CoA + O-Succinylbenzoate -> AMP + Diphosphate + O-Succinylbenzoyl-CoA + fwd efficiency SUCBZL_enzyme  (cytosol)
   Genes: menE

126. 1,4-dihydroxy-2-napthoyl-CoA synthase (DHNCOAS)
   H+ + O-Succinylbenzoyl-CoA -> 1,4-dihydroxy-2-napthoyl-CoA + H2O + fwd efficiency DHNCOAS_enzyme  (cytosol)
   Genes: menB

127. 1,4-dihydroxy-2-napthoyl-CoA thioesterase (DHNCOAT)
   1,4-dihydroxy-2-napthoyl-CoA + H2O -> CoA + 1,4-Dihydroxy-2-naphthoate + H+ + fwd efficiency DHNCOAT_enzyme  (cytosol)
   Genes: menI

128. Glutamyl-tRNA reductase (GLUTRR), EC 1.2.1.70
   L-Glutamyl-tRNA(Glu) + H+ + NADPH -> L-Glutamate 1-semialdehyde + NADP+ + TRNA (Glu) + fwd efficiency GLUTRR_enzyme  (cytosol)
   Genes: hemA

129. Glutamate-1-semialdehyde aminotransferase (G1SAT), EC 5.4.3.8
   L-Glutamate 1-semialdehyde + rev efficiency G1SAT_enzyme <-> 5-Amino-4-oxopentanoate + fwd efficiency G1SAT_enzyme  (cytosol)
   Genes: hemL

130. Porphobilinogen synthase (PPBNGS), EC 4.2.1.24
   2 5-Amino-4-oxopentanoate -> 2 H2O + H+ + Porphobilinogen + fwd efficiency PPBNGS_enzyme  (cytosol)
   Genes: hemB

131. Hydroxymethylbilane synthase (HMBS), EC 2.5.1.61, 4.3.1.8
   H2O + 4 Porphobilinogen -> Hydroxymethylbilane + 4 Ammonium + fwd efficiency HMBS_enzyme  (cytosol)
   Genes: hemC

132. Uroporphyrinogen-III synthase (UPP3S), EC 4.2.1.75
   Hydroxymethylbilane -> H2O + Uroporphyrinogen III + fwd efficiency UPP3S_enzyme  (cytosol)
   Genes: hemD

133. Uroporphyrinogen decarboxylase (uroporphyrinogen III) (UPPDC1), EC 4.1.1.37
   4 H+ + Uroporphyrinogen III -> 4 CO2 + Coproporphyrinogen III + fwd efficiency UPPDC1_enzyme  (cytosol)
   Genes: hemE

134. Coproporphyrinogen oxidase (O2 required) (CPPPGO), EC 1.3.3.3
   Coproporphyrinogen III + 2 H+ + O2 -> 2 CO2 + 2 H2O + Protoporphyrinogen IX + fwd efficiency CPPPGO_enzyme  (cytosol)
   Genes: hemF

135. Protoporphyrinogen oxidase (aerobic) (PPPGO), EC 1.3.3.4
   1.5 O2 + Protoporphyrinogen IX -> 3 H2O + Protoporphyrin + fwd efficiency PPPGO_enzyme  (cytosol)
   Genes: hemG

136. Protoporphyrinogen oxidase (anaerobic) (PPPGO3), EC 1.3.3.4
   3 Fumarate + Protoporphyrinogen IX -> Protoporphyrin + 3 Succinate + fwd efficiency PPPGO3_enzyme  (cytosol)
   Genes: hemG

137. Oxygen Independent coproporphyrinogen-III oxidase (CPPPGO2), EC 1.3.98.3, 1.3.99.22
   2 S-Adenosyl-L-methionine + Coproporphyrinogen III -> 2 CO2 + 2 5'-Deoxyadenosine + 2 L-Methionine + Protoporphyrinogen IX + fwd efficiency CPPPGO2_enzyme  (cytosol)
   Genes: hemN

138. Uroporphyrinogen methyltransferase (UPP3MT), EC 2.1.1.107
   2 S-Adenosyl-L-methionine + Uroporphyrinogen III -> 2 S-Adenosyl-L-homocysteine + Dihydrosirohydrochlorin + H+ + fwd efficiency UPP3MT_enzyme  (cytosol)
   Genes: cysG

139. Sirohydrochlorin dehydrogenase (NAD) (SHCHD2), EC 1.3.1.76
   Dihydrosirohydrochlorin + NAD+ -> H+ + NADH + Sirohydrochlorin + fwd efficiency SHCHD2_enzyme  (cytosol)
   Genes: cysG

140. Isochorismate synthase (ICHORS_copy1), EC 5.4.4.2
   Chorismate -> Isochorismate + fwd efficiency ICHORS_copy1_enzyme  (cytosol)
   Genes: entC

141. GTP cyclohydrolase II (25drapp) (GTPCII2), EC 3.5.4.25
   GTP + 3 H2O -> 2,5-Diamino-6-(ribosylamino)-4-(3H)-pyrimidinone 5'-phosphate + Formate + 2 H+ + Diphosphate + fwd efficiency GTPCII2_enzyme  (cytosol)
   Genes: ribA

142. Diaminohydroxyphosphoribosylaminopryrimidine deaminase (25drapp) (DHPPDA2), EC 3.5.4.26
   2,5-Diamino-6-(ribosylamino)-4-(3H)-pyrimidinone 5'-phosphate + H2O + H+ -> 5-Amino-6-(5'-phosphoribosylamino)uracil + Ammonium + fwd efficiency DHPPDA2_enzyme  (cytosol)
   Genes: ribD

143. 5-amino-6-(5-phosphoribosylamino)uracil reductase (APRAUR), EC 1.1.1.193
   5-Amino-6-(5'-phosphoribosylamino)uracil + H+ + NADPH -> 5-Amino-6-(5'-phosphoribitylamino)uracil + NADP+ + fwd efficiency APRAUR_enzyme  (cytosol)
   Genes: ribD

144. Pyrimidine phosphatase (iso1) (PMDPHT_iso1), EC 3.1.3.-, 3.1.3.104
   5-Amino-6-(5'-phosphoribitylamino)uracil + H2O -> 4-(1-D-Ribitylamino)-5-aminouracil + Phosphate + fwd efficiency PMDPHT_iso1_enzyme  (cytosol)
   Genes: ybjI

145. Pyrimidine phosphatase (iso2) (PMDPHT_iso2), EC 3.1.3.-, 3.1.3.104
   5-Amino-6-(5'-phosphoribitylamino)uracil + H2O -> 4-(1-D-Ribitylamino)-5-aminouracil + Phosphate + fwd efficiency PMDPHT_iso2_enzyme  (cytosol)
   Genes: yigB

146. 4-amino-4-deoxychorismate synthase (ADCS), EC 2.6.1.85
   Chorismate + L-Glutamine -> 4-amino-4-deoxychorismate + L-Glutamate + fwd efficiency ADCS_enzyme  (cytosol)
   Genes: pabB and pabA

147. 4-aminobenzoate synthase (iso1) (ADCL_iso1), EC 4.1.3.38
   4-amino-4-deoxychorismate -> 4-Aminobenzoate + H+ + Pyruvate + fwd efficiency ADCL_iso1_enzyme  (cytosol)
   Genes: pabC

148. Dihydropteroate synthase (DHPS2), EC 2.5.1.15
   4-Aminobenzoate + 6-hydroxymethyl-dihydropterin pyrophosphate -> Dihydropteroate + Diphosphate + fwd efficiency DHPS2_enzyme  (cytosol)
   Genes: folP

149. Dihydrofolate synthase (DHFS), EC 6.3.2.12, 6.3.2.17
   ATP + Dihydropteroate + L-Glutamate -> ADP + 7,8-Dihydrofolate + H+ + Phosphate + fwd efficiency DHFS_enzyme  (cytosol)
   Genes: folC

150. Dihydrofolate reductase (DHFR), EC 1.5.1.3
   7,8-Dihydrofolate + H+ + NADPH + rev efficiency DHFR_enzyme <-> NADP+ + 5,6,7,8-Tetrahydrofolate + fwd efficiency DHFR_enzyme  (cytosol)
   Genes: folA

151. P-aminobenzoyl-glutamate hydrolase (4ABZGLUH)
   4-aminobenzoyl-glutamate + H2O + rev efficiency 4ABZGLUH_enzyme <-> 4-Aminobenzoate + L-Glutamate + fwd efficiency 4ABZGLUH_enzyme  (cytosol)
   Genes: abgB and abgA

152. O-Phospho-4-hydroxy-L-threonine:2-oxoglutarate aminotransferase (OHPBAT), EC 2.6.1.52
   L-Glutamate + 2-Oxo-3-hydroxy-4-phosphobutanoate + rev efficiency OHPBAT_enzyme <-> 2-Oxoglutarate + O-Phospho-4-hydroxy-L-threonine + fwd efficiency OHPBAT_enzyme  (cytosol)
   Genes: serC

153. Gamma-glutamylcysteine synthetase (GLUCYS), EC 6.3.2.2
   ATP + L-Cysteine + L-Glutamate -> ADP + Gamma-L-Glutamyl-L-cysteine + H+ + Phosphate + fwd efficiency GLUCYS_enzyme  (cytosol)
   Genes: gshA

154. Glutathione synthetase (GTHS), EC 6.3.2.3
   ATP + Gamma-L-Glutamyl-L-cysteine + Glycine -> ADP + Reduced glutathione + H+ + Phosphate + fwd efficiency GTHS_enzyme  (cytosol)
   Genes: gshB

155. 4-aminobenzoate synthase (iso2) (ADCL_iso2), EC 4.1.3.38
   4-amino-4-deoxychorismate -> 4-Aminobenzoate + H+ + Pyruvate + fwd efficiency ADCL_iso2_enzyme  (cytosol)
   Genes: ubiC

156. FAD reductase (FADRx), EC 1.5.1.36, 1.5.1.37, 1.5.1.45
   FAD + H+ + NADH -> FADH2 + NAD+ + fwd efficiency FADRx_enzyme  (cytosol)
   Genes: fre

157. GTP diphosphokinase (GTPDPK), EC 2.7.6.5
   ATP + GTP -> AMP + Guanosine 3'-diphosphate 5'-triphosphate + H+ + fwd efficiency GTPDPK_enzyme  (cytosol)
   Genes: relA

158. Guanosine-5'-triphosphate,3'-diphosphate diphosphatase (GTPDPDP), EC 3.6.1.11, 3.6.1.40
   Guanosine 3'-diphosphate 5'-triphosphate + H2O -> H+ + Phosphate + Guanosine 3',5'-bis(diphosphate) + fwd efficiency GTPDPDP_enzyme  (cytosol)
   Genes: gpp

159. Guanosine-3',5'-bis(diphosphate) 3'-diphosphatase (PPGPPDP), EC 3.1.7.2
   H2O + Guanosine 3',5'-bis(diphosphate) -> GDP + Diphosphate + fwd efficiency PPGPPDP_enzyme  (cytosol)
   Genes: spoT

160. Guanosine 3'-diphosphate 5'-triphosphate 3'-diphosphatase (GDPTPDP), EC 3.1.7.2
   Guanosine 3'-diphosphate 5'-triphosphate + H2O -> GTP + Diphosphate + fwd efficiency GDPTPDP_enzyme  (cytosol)
   Genes: spoT

161. NAD nucleosidase (NADN), EC 3.2.2.5, 3.2.2.6, 3.5.1.-
   H2O + NAD+ -> ADPribose + H+ + Nicotinamide  (cytosol)

162. Nicotinamidase (NNAM), EC 3.5.1.19
   H2O + Nicotinamide -> Nicotinate + Ammonium + fwd efficiency NNAM_enzyme  (cytosol)
   Genes: pncA

163. Nicotinic acid mononucleotide pyrophosphorylase (NAMNPP), EC 6.3.4.21
   ATP + H2O + Nicotinate + 5-Phospho-alpha-D-ribose 1-diphosphate -> ADP + Nicotinate D-ribonucleotide + Phosphate + Diphosphate + fwd efficiency NAMNPP_enzyme  (cytosol)
   Genes: pncB

164. Nicotinate-nucleotide dimethylbenzimidazole phosphoribosyltransferase (NNDMBRT), EC 2.4.2.21
   5,6-Dimethylbenzimidazole + Nicotinate D-ribonucleotide -> N1-(5-Phospho-alpha-D-ribosyl)-5,6-dimethylbenzimidazole + H+ + Nicotinate + fwd efficiency NNDMBRT_enzyme  (cytosol)
   Genes: cobT

165. Alpha-ribazole 5-phosphate phosphatase (RZ5PP), EC 3.1.3.73
   N1-(5-Phospho-alpha-D-ribosyl)-5,6-dimethylbenzimidazole + H2O -> Phosphate + N1-(alpha-D-ribosyl)-5,6-dimethylbenzimidazole + fwd efficiency RZ5PP_enzyme  (cytosol)
   Genes: cobC

166. Adenosylcobalamin 5'-phosphate synthase (ADOCBLS), EC 2.7.8.26
   Adenosine-GDP-cobinamide + N1-(alpha-D-ribosyl)-5,6-dimethylbenzimidazole -> Adenosylcobalamin + GMP + H+ + fwd efficiency ADOCBLS_enzyme  (cytosol)
   Genes: cobS

167. Cob(I)alamin adenosyltransferase (CBLAT), EC 2.5.1.17
   ATP + Cob(I)alamin + H+ + rev efficiency CBLAT_enzyme <-> Adenosylcobalamin + Inorganic triphosphate + fwd efficiency CBLAT_enzyme  (cytosol)
   Genes: btuR

168. Cobinamide adenyltransferase (CBIAT), EC 2.5.1.17
   ATP + Cobinamide + H+ + rev efficiency CBIAT_enzyme <-> Adenosyl cobinamide + Inorganic triphosphate + fwd efficiency CBIAT_enzyme  (cytosol)
   Genes: btuR

169. Adenosyl cobinamide kinase (ADOCBIK), EC 2.7.1.156
   Adenosyl cobinamide + ATP -> Adenosyl cobinamide phosphate + ADP + H+ + fwd efficiency ADOCBIK_enzyme  (cytosol)
   Genes: cobU

170. Adenosyl cobinamide phosphate guanyltransferase (ACBIPGT), EC 2.7.7.62
   Adenosyl cobinamide phosphate + GTP + H+ -> Adenosine-GDP-cobinamide + Diphosphate + fwd efficiency ACBIPGT_enzyme  (cytosol)
   Genes: cobU

171. Hydroxyethylthiazole kinase (HETZK), EC 2.7.1.50
   4-Methyl-5-(2-hydroxyethyl)-thiazole + ATP -> 4-Methyl-5-(2-phosphoethyl)-thiazole + ADP + H+ + fwd efficiency HETZK_enzyme  (cytosol)
   Genes: thiM

172. Aspartate 1-decarboxylase (ASP1DC), EC 4.1.1.11, 4.1.1.15
   L-Aspartate + H+ -> Beta-Alanine + CO2 + fwd efficiency ASP1DC_enzyme  (cytosol)
   Genes: panD

173. Pantothenate synthase (PANTS), EC 6.3.2.1
   Beta-Alanine + ATP + (R)-Pantoate -> AMP + H+ + (R)-Pantothenate + Diphosphate + fwd efficiency PANTS_enzyme  (cytosol)
   Genes: panC

174. Pantothenate kinase (PNTK), EC 2.7.1.33
   ATP + (R)-Pantothenate -> D-4'-Phosphopantothenate + ADP + H+ + fwd efficiency PNTK_enzyme  (cytosol)
   Genes: coaA

175. Phosphopantothenate-cysteine ligase (PPNCL2), EC 6.3.2.5
   D-4'-Phosphopantothenate + CTP + L-Cysteine -> N-((R)-4-Phosphopantothenoyl)-L-cysteine + CMP + H+ + Diphosphate + fwd efficiency PPNCL2_enzyme  (cytosol)
   Genes: dfp

176. Phosphopantothenoylcysteine decarboxylase (PPCDC), EC 4.1.1.36
   N-((R)-4-Phosphopantothenoyl)-L-cysteine + H+ -> CO2 + Pantetheine 4'-phosphate + fwd efficiency PPCDC_enzyme  (cytosol)
   Genes: dfp

177. Pantetheine-phosphate adenylyltransferase (PTPATi), EC 2.7.7.3
   ATP + H+ + Pantetheine 4'-phosphate -> Dephospho-CoA + Diphosphate + fwd efficiency PTPATi_enzyme  (cytosol)
   Genes: coaD

178. Dephospho-CoA kinase (DPCOAK), EC 2.7.1.24
   ATP + Dephospho-CoA -> ADP + CoA + H+ + fwd efficiency DPCOAK_enzyme  (cytosol)
   Genes: coaE

179. Triphosphoribosyl-dephospho-CoA synthase (TPRDCOAS), EC 2.4.2.52
   ATP + Dephospho-CoA -> 2'-(5''-triphosphoribosyl)-3'-dephospho-CoA + Adenine + fwd efficiency TPRDCOAS_enzyme  (cytosol)
   Genes: citG

180. NAD synthase (nh3) (NADS1), EC 6.3.1.5, 6.3.5.1
   ATP + Deamino-NAD+ + Ammonium -> AMP + H+ + NAD+ + Diphosphate + fwd efficiency NADS1_enzyme  (cytosol)
   Genes: nadE

181. 1-Deoxy-D-xylulose kinase (DXYLK), EC 2.7.1
   ATP + 1-deoxy-D-xylulose -> ADP + 1-deoxy-D-xylulose 5-phosphate + H+ + fwd efficiency DXYLK_enzyme  (cytosol)
   Genes: xylB

182. 3-methyl-2-oxobutanoate hydroxymethyltransferase (MOHMT), EC 2.1.2.11
   3-Methyl-2-oxobutanoate + H2O + 5,10-Methylenetetrahydrofolate -> 2-Dehydropantoate + 5,6,7,8-Tetrahydrofolate + fwd efficiency MOHMT_enzyme  (cytosol)
   Genes: panB

183. 2-dehydropantoate 2-reductase (iso1) (DPR_iso1), EC 1.1.1.169
   2-Dehydropantoate + H+ + NADPH -> NADP+ + (R)-Pantoate + fwd efficiency DPR_iso1_enzyme  (cytosol)
   Genes: panE

184. 2-dehydropantoate 2-reductase (iso2) (DPR_iso2), EC 1.1.1.169
   2-Dehydropantoate + H+ + NADPH -> NADP+ + (R)-Pantoate + fwd efficiency DPR_iso2_enzyme  (cytosol)
   Genes: ilvC

185. Thiamine kinase (TMK), EC 2.7.1.89
   ATP + Thiamin -> ADP + H+ + Thiamin monophosphate + fwd efficiency TMK_enzyme  (cytosol)
   Genes: thiK

186. Biotin sulfoxide reductase (BSORy), EC 1.-.-.-
   D-biotin d-sulfoxide + H+ + NADPH -> Biotin + H2O + NADP+ + fwd efficiency BSORy_enzyme  (cytosol)
   Genes: bisC

187. Biotin sulfoxide reductase (BSORx)
   D-biotin d-sulfoxide + H+ + NADH -> Biotin + H2O + NAD+ + fwd efficiency BSORx_enzyme  (cytosol)
   Genes: bisC

188. GTP cyclohydrolase I (GTPCI), EC 3.5.4.16
   GTP + H2O -> 2-Amino-4-hydroxy-6-(erythro-1,2,3-trihydroxypropyl)dihydropteridine triphosphate + Formate + H+ + fwd efficiency GTPCI_enzyme  (cytosol)
   Genes: folE

189. Dihydroneopterin triphosphate 2'-epimerase (DHPTPE), EC 5.1.99.
   2-Amino-4-hydroxy-6-(erythro-1,2,3-trihydroxypropyl)dihydropteridine triphosphate + rev efficiency DHPTPE_enzyme <-> Dihydromonapterin-triphosphate + fwd efficiency DHPTPE_enzyme  (cytosol)
   Genes: folX

190. 6-carboxy-5,6,7,8-tetrahydropterin synthase (CPH4S), EC 4.1.2.50
   2-Amino-4-hydroxy-6-(erythro-1,2,3-trihydroxypropyl)dihydropteridine triphosphate + H2O -> Acetaldehyde + 6-carboxy-5,6,7,8-tetrahydropterin + H+ + Inorganic triphosphate + fwd efficiency CPH4S_enzyme  (cytosol)
   Genes: queD

191. 7-deaza-7-carboxyguanine synthase (CDGS), EC 4.3.99.3
   6-carboxy-5,6,7,8-tetrahydropterin + H+ -> 7-deaza-7-carboxyguanine + Ammonium  (cytosol)

192. 7-cyano-7-carbaguanine synthase (CCGS), EC 6.3.4.20
   ATP + 7-deaza-7-carboxyguanine + Ammonium -> ADP + H2O + H+ + Phosphate + 7-cyano-7-carbaguanine + fwd efficiency CCGS_enzyme  (cytosol)
   Genes: queC

193. 7-cyano-7-deazaguanine reductase (CDGR), EC 1.7.1.13
   3 H+ + 2 NADPH + 7-cyano-7-carbaguanine -> 2 NADP+ + 7-aminomethyl-7-deazaguanine + fwd efficiency CDGR_enzyme  (cytosol)
   Genes: queF

194. Dihydroneopterin triphosphate pyrophosphatase (iso1) (DNTPPA_iso1), EC 3.6.1.67
   2-Amino-4-hydroxy-6-(erythro-1,2,3-trihydroxypropyl)dihydropteridine triphosphate + H2O -> Dihydroneopterin monophosphate + H+ + Diphosphate + fwd efficiency DNTPPA_iso1_enzyme  (cytosol)
   Genes: mutT

195. Dihydroneopterin monophosphate dephosphorylase (DNMPPA), EC 3.6.1.-
   Dihydroneopterin monophosphate + H2O -> Dihydroneopterin + Phosphate  (cytosol)

196. Dihydroneopterin epimerase (DHNPTE)
   Dihydroneopterin + rev efficiency DHNPTE_enzyme <-> Dihydromonapterin + fwd efficiency DHNPTE_enzyme  (cytosol)
   Genes: folB

197. Dihydromonapterin reductase (DHMPTR)
   Dihydromonapterin + H+ + NADPH -> NADP+ + Tetrahydromonapterin + fwd efficiency DHMPTR_enzyme  (cytosol)
   Genes: folM

198. Dihydroneopterin aldolase reversible (DHNPA2r), EC 4.1.2.25
   Dihydroneopterin + rev efficiency DHNPA2r_enzyme <-> 6-hydroxymethyl dihydropterin + Glycolaldehyde + fwd efficiency DHNPA2r_enzyme  (cytosol)
   Genes: folB

199. 6-hydroxymethyl-dihydropterin pyrophosphokinase (HPPK2), EC 2.7.6.3
   6-hydroxymethyl dihydropterin + ATP -> 6-hydroxymethyl-dihydropterin pyrophosphate + AMP + H+ + fwd efficiency HPPK2_enzyme  (cytosol)
   Genes: folK

200. Dihydroneopterin triphosphate pyrophosphatase (iso2) (DNTPPA_iso2), EC 3.6.1.67
   2-Amino-4-hydroxy-6-(erythro-1,2,3-trihydroxypropyl)dihydropteridine triphosphate + H2O -> Dihydroneopterin monophosphate + H+ + Diphosphate + fwd efficiency DNTPPA_iso2_enzyme  (cytosol)
   Genes: nudB

201. L-aspartate oxidase (ASPO3)
   L-Aspartate + Ubiquinone-8 -> H+ + Iminoaspartate + Ubiquinol-8 + fwd efficiency ASPO3_enzyme  (cytosol)
   Genes: nadB

202. Quinolinate synthase (QULNS), EC 2.5.1.72
   Dihydroxyacetone phosphate + Iminoaspartate -> 2 H2O + Phosphate + Quinolinate + fwd efficiency QULNS_enzyme  (cytosol)
   Genes: nadA

203. Nicotinate-nucleotide diphosphorylase (carboxylating) (NNDPR), EC 2.4.2.19
   2 H+ + 5-Phospho-alpha-D-ribose 1-diphosphate + Quinolinate -> CO2 + Nicotinate D-ribonucleotide + Diphosphate + fwd efficiency NNDPR_enzyme  (cytosol)
   Genes: nadC

204. L-aspartate oxidase (ASPO5), EC 1.5.99
   L-Aspartate + Fumarate -> H+ + Iminoaspartate + Succinate + fwd efficiency ASPO5_enzyme  (cytosol)
   Genes: nadB

205. L-aspartate oxidase (ASPO4)
   L-Aspartate + Menaquinone 8 -> H+ + Iminoaspartate + Menaquinol 8 + fwd efficiency ASPO4_enzyme  (cytosol)
   Genes: nadB

206. L-aspartate oxidase (ASPO6), EC 1.4.3.16
   L-Aspartate + O2 -> Hydrogen peroxide + H+ + Iminoaspartate + fwd efficiency ASPO6_enzyme  (cytosol)
   Genes: nadB

207. 2,3-dihydroxybenzoylserine hydrolase (DHBSH)
   2,3-dihydroxybenzoylserine + H2O -> 2,3-Dihydroxybenzoate + L-Serine  (cytosol)

208. (L-seryl)adenylate synthase (SERASr)
   ATP + H+ + L-Serine + rev efficiency SERASr_enzyme <-> Diphosphate + L-seryl-AMP + fwd efficiency SERASr_enzyme  (cytosol)
   Genes: entF

209. NADP phosphatase (NADPPPS), EC 3.1.3.-, 3.1.3.1, 3.1.3.2
   H2O + NADP+ -> NAD+ + Phosphate  (cytosol)

210. 4-amino-2-methyl-5-phosphomethylpyrimidine synthetase (AMPMS2)
   5-amino-1-(5-phospho-D-ribosyl)imidazole + H2O + NAD+ -> 4-Amino-2-methyl-5-phosphomethylpyrimidine + 2 Formate + 3 H+ + NADH + fwd efficiency AMPMS2_enzyme  (cytosol)
   Genes: thiC

211. Phosphomethylpyrimidine kinase (PMPK), EC 2.7.4.7
   4-Amino-2-methyl-5-phosphomethylpyrimidine + ATP -> 2-Methyl-4-amino-5-hydroxymethylpyrimidine diphosphate + ADP + fwd efficiency PMPK_enzyme  (cytosol)
   Genes: thiD

212. 2-Methyl-4-amino-5-hydroxymethylpyrimidine diphosphatase (iso1) (2MAHMP_iso1)
   2-Methyl-4-amino-5-hydroxymethylpyrimidine diphosphate + H2O -> 4-Amino-2-methyl-5-phosphomethylpyrimidine + H+ + Phosphate + fwd efficiency 2MAHMP_iso1_enzyme  (cytosol)
   Genes: cof

213. 2-Methyl-4-amino-5-hydroxymethylpyrimidine diphosphatase (iso2) (2MAHMP_iso2)
   2-Methyl-4-amino-5-hydroxymethylpyrimidine diphosphate + H2O -> 4-Amino-2-methyl-5-phosphomethylpyrimidine + H+ + Phosphate + fwd efficiency 2MAHMP_iso2_enzyme  (cytosol)
   Genes: nudJ

214. FAD reductase (FADRx2), EC 1.5.1.30, 1.5.1.45
   FAD + H+ + NADPH -> FADH2 + NADP+ + fwd efficiency FADRx2_enzyme  (cytosol)
   Genes: cysI and cysJ

215. Glutathione hydralase (periplasmic) (GTHRDHpp), EC 3.4.19.13
   Reduced glutathione [periplasm] + H2O [periplasm] -> Cys Gly [periplasm] + L-Glutamate [periplasm] + fwd efficiency GTHRDHpp_enzyme [cytosol]
   Genes: ggt

216. Malonyl-CoA methyltransferase (MALCOAMT)
   S-Adenosyl-L-methionine + Malonyl CoA -> S-Adenosyl-L-homocysteine + Malonyl-CoA methyl ester + fwd efficiency MALCOAMT_enzyme  (cytosol)
   Genes: bioC

217. 3-Oxo-glutaryl-[ACP] methyl ester synthase (OGMEACPS)
   H+ + Malonyl-[acyl-carrier protein] + Malonyl-CoA methyl ester -> CO2 + CoA + 3-Oxo-glutaryl-[acyl-carrier protein] methyl ester + fwd efficiency OGMEACPS_enzyme  (cytosol)
   Genes: fabH

218. 3-Oxo-glutaryl-[ACP] methyl ester reductase (OGMEACPR)
   H+ + NADPH + 3-Oxo-glutaryl-[acyl-carrier protein] methyl ester -> 3-Hydroxyglutaryl-[acyl-carrier protein] methyl ester + NADP+ + fwd efficiency OGMEACPR_enzyme  (cytosol)
   Genes: fabG

219. 3-Oxo-glutaryl-[ACP] methyl ester dehydratase (OGMEACPD), EC 4.2.1.59
   3-Hydroxyglutaryl-[acyl-carrier protein] methyl ester -> Enoylglutaryl-[acyl-carrier protein] methyl ester + H2O + fwd efficiency OGMEACPD_enzyme  (cytosol)
   Genes: fabZ

220. Enoylglutaryl-[ACP] methyl ester reductase (EGMEACPR), EC 1.3.1.10
   Enoylglutaryl-[acyl-carrier protein] methyl ester + H+ + NADPH -> Glutaryl-[acyl-carrier protein] methyl ester + NADP+ + fwd efficiency EGMEACPR_enzyme  (cytosol)
   Genes: fabI

221. 3-Oxo-pimeloyl-[ACP] methyl ester synthase (OPMEACPS)
   Glutaryl-[acyl-carrier protein] methyl ester + H+ + Malonyl-[acyl-carrier protein] -> Acyl carrier protein + CO2 + 3-Oxo-pimeloyl-[acyl-carrier protein] methyl ester + fwd efficiency OPMEACPS_enzyme  (cytosol)
   Genes: fabB

222. 3-Oxo-pimeloyl-[ACP] methyl ester reductase (OPMEACPR)
   H+ + NADPH + 3-Oxo-pimeloyl-[acyl-carrier protein] methyl ester -> 3-Hydroxypimeloyl-[acyl-carrier protein] methyl ester + NADP+ + fwd efficiency OPMEACPR_enzyme  (cytosol)
   Genes: fabG

223. 3-Oxo-pimeloyl-[ACP] methyl ester dehydratase (OPMEACPD), EC 4.2.1.59
   3-Hydroxypimeloyl-[acyl-carrier protein] methyl ester -> Enoylpimeloyl-[acyl-carrier protein] methyl ester + H2O + fwd efficiency OPMEACPD_enzyme  (cytosol)
   Genes: fabZ

224. Enoylpimeloyl-[ACP] methyl ester reductase (EPMEACPR), EC 1.3.1.10
   Enoylpimeloyl-[acyl-carrier protein] methyl ester + H+ + NADPH -> NADP+ + Pimeloyl-[acyl-carrier protein] methyl ester + fwd efficiency EPMEACPR_enzyme  (cytosol)
   Genes: fabI

225. Pimeloyl-[ACP] methyl ester esterase (PMEACPE), EC 3.1.1.85
   H2O + Pimeloyl-[acyl-carrier protein] methyl ester -> Methanol + Pimeloyl-[acyl-carrier protein] + fwd efficiency PMEACPE_enzyme  (cytosol)
   Genes: bioH

226. Cyclic pyranopterin monophosphate synthase (CPMPS), EC 4.1.99.18
   GTP + H2O -> Cyclic pyranopterin monophosphate + Diphosphate + fwd efficiency CPMPS_enzyme  (cytosol)
   Genes: moaA and moaC

227. Lipoyl(octanoyl) transferase (LIPOCT)
   H+ + Octanoyl-ACP (n-C8:0ACP) -> Acyl carrier protein + Octanoate (protein bound) + fwd efficiency LIPOCT_enzyme  (cytosol)
   Genes: lipB

228. Lipoate-ATP adenylate transferase (LIPATPT), EC 2.7.7.63, 6.3.1.20
   ATP + Lipoate -> Lipoyl-AMP + Diphosphate + fwd efficiency LIPATPT_enzyme  (cytosol)
   Genes: lplA

229. Lipoyl-adenylate protein ligase (LIPAMPL)
   Lipoyl-AMP -> AMP + Lipoate (protein bound) + fwd efficiency LIPAMPL_enzyme  (cytosol)
   Genes: lplA

230. Tyrosine lyase (TYRL), EC 4.1.99.19
   S-Adenosyl-L-methionine + NADPH + L-Tyrosine -> P-Cresol + 5'-Deoxyadenosine + Dehydroglycine + H+ + L-Methionine + NADP+ + fwd efficiency TYRL_enzyme  (cytosol)
   Genes: thiG

231. Carboxy-S-adenosyl-L-methionine synthase (CXSAMS)
   S-Adenosyl-L-methionine + Prephenate -> Carboxy-S-adenosyl-L-methionine + H2O + Phenylpyruvate + fwd efficiency CXSAMS_enzyme  (cytosol)
   Genes: cmoA

232. Acid phosphatase (FMN) (ACP1p)
   FMN [periplasm] + H2O [periplasm] -> Phosphate [periplasm] + Riboflavin [periplasm] + fwd efficiency ACP1p_enzyme [cytosol]
   Genes: phoA

233. Octanoate non-lipoylated apo domain ligase (OCTNLL)
   ATP + H+ + Octanoate (n-C8:0) -> AMP + Octanoate (protein bound) + Diphosphate + fwd efficiency OCTNLL_enzyme  (cytosol)
   Genes: lplA

234. NAD diphosphatase (iso1) (NADDP_iso1), EC 3.6.1.22, 3.6.1.9
   H2O + NAD+ -> AMP + 2 H+ + NMN + fwd efficiency NADDP_iso1_enzyme  (cytosol)
   Genes: ligA

235. Nicotinamide-nucleotide amidase (NMNDA), EC 3.5.1.42
   H2O + NMN -> Ammonium + Nicotinate D-ribonucleotide + fwd efficiency NMNDA_enzyme  (cytosol)
   Genes: pncC

236. NMN nucleosidase (NMNN), EC 3.2.2.14
   H2O + NMN -> H+ + Nicotinamide + Alpha-D-Ribose 5-phosphate  (cytosol)

237. Nicotinamide-nucleotide adenylyltransferase (iso1) (NMNAT_iso1), EC 2.7.7.1, 2.7.7.18
   ATP + H+ + NMN -> NAD+ + Diphosphate + fwd efficiency NMNAT_iso1_enzyme  (cytosol)
   Genes: nadD

238. Nicotinamide-nucleotide adenylyltransferase (iso2) (NMNAT_iso2), EC 2.7.7.1, 2.7.7.18
   ATP + H+ + NMN -> NAD+ + Diphosphate + fwd efficiency NMNAT_iso2_enzyme  (cytosol)
   Genes: nadR

239. NAD diphosphatase (iso2) (NADDP_iso2), EC 3.6.1.22, 3.6.1.9
   H2O + NAD+ -> AMP + 2 H+ + NMN + fwd efficiency NADDP_iso2_enzyme  (cytosol)
   Genes: nudC

240. Hydroxymethylpyrimidine kinase (ATP) (iso1) (HMPK1_iso1), EC 2.7.1.49
   4-Amino-5-hydroxymethyl-2-methylpyrimidine + ATP -> 4-Amino-2-methyl-5-phosphomethylpyrimidine + ADP + H+ + fwd efficiency HMPK1_iso1_enzyme  (cytosol)
   Genes: thiD

241. Hydroxymethylpyrimidine kinase (ATP) (iso2) (HMPK1_iso2), EC 2.7.1.49
   4-Amino-5-hydroxymethyl-2-methylpyrimidine + ATP -> 4-Amino-2-methyl-5-phosphomethylpyrimidine + ADP + H+ + fwd efficiency HMPK1_iso2_enzyme  (cytosol)
   Genes: pdxK

242. Acyl-carrier protein synthase (iso1) (ACPS1_iso1), EC 2.7.8.7
   Apoprotein + CoA -> Acyl carrier protein + H+ + Adenosine 3',5'-bisphosphate + fwd efficiency ACPS1_iso1_enzyme  (cytosol)
   Genes: acpS

243. Acyl-carrier protein synthase (iso2) (ACPS1_iso2), EC 2.7.8.7
   Apoprotein + CoA -> Acyl carrier protein + H+ + Adenosine 3',5'-bisphosphate + fwd efficiency ACPS1_iso2_enzyme  (cytosol)
   Genes: acpT

244. Chorismate pyruvate lyase (iso1) (CHRPL_iso1), EC 4.1.3.40
   Chorismate -> 4-Hydroxybenzoate + Pyruvate + fwd efficiency CHRPL_iso1_enzyme  (cytosol)
   Genes: pabC

245. Chorismate pyruvate lyase (iso2) (CHRPL_iso2), EC 4.1.3.40
   Chorismate -> 4-Hydroxybenzoate + Pyruvate + fwd efficiency CHRPL_iso2_enzyme  (cytosol)
   Genes: ubiC

246. GDP diphosphokinase (iso1) (GDPDPK_iso1), EC 2.7.6.5
   ATP + GDP -> AMP + H+ + Guanosine 3',5'-bis(diphosphate) + fwd efficiency GDPDPK_iso1_enzyme  (cytosol)
   Genes: relA

247. GDP diphosphokinase (iso2) (GDPDPK_iso2), EC 2.7.6.5
   ATP + GDP -> AMP + H+ + Guanosine 3',5'-bis(diphosphate) + fwd efficiency GDPDPK_iso2_enzyme  (cytosol)
   Genes: spoT

248. Erythrose 4-phosphate dehydrogenase (iso1) (E4PD_iso1), EC 1.2.1.72
   D-Erythrose 4-phosphate + H2O + NAD+ + rev efficiency E4PD_iso1_enzyme <-> 4-Phospho-D-erythronate + 2 H+ + NADH + fwd efficiency E4PD_iso1_enzyme  (cytosol)
   Genes: gapA

249. Erythronate 4-phosphate (4per) dehydrogenase (PERD), EC 1.1.1.290
   4-Phospho-D-erythronate + NAD+ + rev efficiency PERD_enzyme <-> H+ + NADH + 2-Oxo-3-hydroxy-4-phosphobutanoate + fwd efficiency PERD_enzyme  (cytosol)
   Genes: pdxB

250. Erythrose 4-phosphate dehydrogenase (iso2) (E4PD_iso2), EC 1.2.1.72
   D-Erythrose 4-phosphate + H2O + NAD+ + rev efficiency E4PD_iso2_enzyme <-> 4-Phospho-D-erythronate + 2 H+ + NADH + fwd efficiency E4PD_iso2_enzyme  (cytosol)
   Genes: epd